One subsystem of 1781.90 (emmamglass/ProbioticsAndWomensHealth), a genome-scale metabolic model of Mycobacterium marinum: 50 reactions and 67 genes.
The model file names no subsystems; reactions are grouped by the subsystem or pathway that their identifiers have in BiGG, VMH, KEGG or MetaCyc, so a group may be only a fragment of its pathway.
Gene identifiers with a prefix, such as cgc:Cyagr_2400, appear to be sequence matches in KEGG and can belong to other species.

1. RXN-5285, EC 1.3.1.33
   Divinylprotochlorophyllide + NADPH + H+ <-> Divinyl chlorophyllide a + NADP  (cytosol)
   Genes: cgc:Cyagr_2400

2. 4VCR, EC 1.3.1.75
   NADP + Chlorophyllide <-> NADPH + H+ + Divinyl chlorophyllide a  (cytosol)
   Genes: cte:CT1063

3. Chlorophyllide-a:NADP+ 7,8-oxidoreductase, EC 1.3.1.33
   Chlorophyllide + NADP <-> Protochlorophyllide + NADPH + H+  (cytosol)
   Genes: cgc:Cyagr_2400

4. chlorophyllide-a:NADP+ oxidoreductase, EC 1.3.1.75
   NADPH + H+ + Divinylprotochlorophyllide <-> NADP + Protochlorophyllide  (cytosol)
   Genes: cte:CT1063

5. ATP:cobinamide Cobeta-adenosyltransferase, EC 2.5.1.17
   Cobinamide + ATP <-> Triphosphate + Adenosyl cobinamide  (cytosol)
   Genes: mmi:MMAR_4084 or mul:MUL_2112

6. ATP:cob(I)yrinic acid-a,c-diamide Cobeta-adenosyltransferase, EC 2.5.1.17
   Cob(I)yrinate diamide + ATP <-> Adenosyl cobyrinate diamide + Triphosphate  (cytosol)
   Genes: mmi:MMAR_4084 or mul:MUL_2112

7. Atp:Cob(I)Alamin Co-Beta-Adenosyltransferase, EC 2.5.1.17
   Cbl + ATP <-> Calomide + Triphosphate  (cytosol)
   Genes: mmi:MMAR_4084 or mul:MUL_2112

8. Cobs, EC 2.7.8.26
   alpha-Ribazole + Adenosylcobinamide-GDP <-> H+ + GMP + Calomide  (cytosol)
   Genes: mul:MUL_3566

9. adenosylcobyric acid synthase (glutamine-hydrolysing), EC 6.3.5.10
   4 H2O + 4 ATP + 4 L-Glutamine + Adenosyl cobyrinate diamide <-> Adenosylcobyric acid + 4 ADP + 4 Phosphate + 4 L-Glutamate + 4 H+  (cytosol)
   Genes: aey:CDG81_07335 or mmi:MMAR_3838

10. Cobyrinate:L-Glutamine Amido-Ligase (Adp-Forming), EC 6.3.5.11
   Cobyrinate + 2 H2O + 2 ATP + 2 L-Glutamine <-> Cob(II)yrinate diamide + 2 ADP + 2 Phosphate + 2 L-Glutamate + 2 H+  (cytosol)
   Genes: agl:PYTT_2513 or mli:MULP_02054

11. rxn06887, EC 6.3.5.9
   Hydrogenobyrinate + 2 H2O + 2 ATP + 2 L-Glutamine <-> Hydrogenobyrinate diamide + 2 ADP + 2 Phosphate + 2 L-Glutamate + 2 H+  (cytosol)
   Genes: agl:PYTT_2513 or mli:MULP_02054

12. Hydrogenobyrinic-Acid-A,C-Diamide:Cobalt Cobalt-Ligase (Adp-Forming), EC 6.6.1.2
   Co2+ + H2O + ATP + Hydrogenobyrinate diamide <-> ADP + Phosphate + 5 H+ + Cob(II)yrinate diamide  (cytosol)
   Genes: mmi:MMAR_3037

13. Adenosylcobinamide-Phosphate Synthase, EC 6.3.1.10
   (R)-1-Aminopropan-2-yl phosphate + ATP + Adenosylcobyric acid <-> ADP + Phosphate + H+ + Adenosyl cobinamide phosphate  (cytosol)
   Genes: mul:MUL_1317

14. rxn04413, EC 2.7.1.156
   GTP + Adenosyl cobinamide <-> Adenosyl cobinamide phosphate + GDP + H+  (cytosol)
   Genes: mmin:MMIN_21480 or mmi:MMAR_3251

15. Adenosyl cobinamide phosphate guanyltransferase, EC 2.7.7.62
   GTP + Adenosyl cobinamide phosphate <-> Adenosylcobinamide-GDP + PPi  (cytosol)
   Genes: mmin:MMIN_21480 or mmi:MMAR_3251

16. Adenosyl cobinamide kinase, EC 2.7.1.156
   Adenosyl cobinamide + ATP <-> Adenosyl cobinamide phosphate + ADP + H+  (cytosol)
   Genes: mmin:MMIN_21480 or mmi:MMAR_3251

17. adenosylcobyric acid:(R)-1-aminopropan-2-ol ligase (ADP-forming), EC 6.3.1.10
   1-Aminopropan-2-ol + ATP + Adenosylcobyric acid <-> ADP + Phosphate + H+ + Adenosyl cobinamide  (cytosol)
   Genes: mul:MUL_1317

18. RXN-10642, EC 4.1.1.37
   UroporphyrinogenI + 4 H+ -> CoproporphyrinogenI + 4 CO2  (cytosol)
   Genes: mmi:MMAR_2038

19. (S)-4-Amino-5-oxopentanoate 4,5-aminomutase, EC 5.4.3.8
   L-Glutamate1-semialdehyde <-> 5-Aminolevulinate  (cytosol)
   Genes: nfa:NFA_14400 or mshg:MSG_04342 or kal:KALB_8419 or mmi:MMAR_0870

20. 5-Aminolevulinate hydro-lyase(adding 5-aminolevulinate and, EC 4.2.1.24
   2 5-Aminolevulinate -> 2 H2O + H+ + Porphobilinogen  (cytosol)
   Genes: mmae:MMARE11_07950

21. (4-[2-carboxyethyl]-3-[carboxymethyl]pyrrol-2-yl)methyltransferase (hydrolysing), EC 2.5.1.61, 4.3.1.8
   4 Porphobilinogen + H2O -> 4 NH3 + Hydroxymethylbilane  (cytosol)
   Genes: mmi:MMAR_0843

22. Hydroxymethylbilane hydro-lyase(cyclizing), EC 4.2.1.75
   Hydroxymethylbilane <-> H2O + UroporphyrinogenIII  (cytosol)
   Genes: ial:IALB_0540 or mmi:MMAR_0520 or mmi:MMAR_0844

23. Uroporphyrinogen Iii Decarboxylase, EC 4.1.1.37
   UroporphyrinogenIII + 4 H+ -> CoproporphyrinogenIII + 4 CO2  (cytosol)
   Genes: mmi:MMAR_2038

24. Coproporphyrinogen-Iii:S-Adenosyl-L-Methionine Oxidoreductase(Decarboxylating), EC 1.3.98.3, 1.3.99.22
   2 S-Adenosyl-L-methionine + CoproporphyrinogenIII <-> 2 CO2 + 2 L-Methionine + ProtoporphyrinogenIX + 2 5'-Deoxyadenosine  (cytosol)
   Genes: spav:Spa2297_25640 or tro:trd_1436

25. Protoporphyrinogen Oxidase (Ppox), EC 1.3.3.4
   2 ProtoporphyrinogenIX + 3 O2 <-> 2 Protoporphyrin + 6 H2O  (cytosol)
   Genes: mmi:MMAR_2039 or dwd:DSCW_26300 or masy:DPH57_06850

26. Magnesium-protoporphyrin IX chelatase, EC 6.6.1.1
   Mg + H2O + ATP + Protoporphyrin <-> Mg-protoporphyrin IX + ADP + Phosphate + 3 H+  (cytosol)
   Genes: mul:MUL_4711 or mtuh:I917_06755 or mmi:MMAR_1883 or mka:MK0192 or cya:CYA_0365

27. Magnesium Protoporphyrin Ix Methyltransferase, EC 2.1.1.11
   S-Adenosyl-L-methionine + H+ + Mg-protoporphyrin IX <-> Mg-Protoporphyrin IX 13-monomethyl ester + S-Adenosyl-homocysteine  (cytosol)
   Genes: tmb:Thimo_3021 or faq:G5B39_10015

28. Precorrin 5 <=> Precorrin 6X, EC 2.1.1.152
   Precorrin 5 + H2O + S-Adenosyl-L-methionine <-> Precorrin 6A + S-Adenosyl-homocysteine + Acetate + 2 H+  (cytosol)
   Genes: ica:Intca_0163 or mbry:B1812_16085 or mmi:MMAR_4563

29. S-Adenosyl-L-Methionine:Cobalt-Precorrin-5B (C1)-Methyltransferase, EC 2.1.1.195
   Cobalt-precorrin 5B + S-Adenosyl-L-methionine <-> Cobalt-precorrin 6 + S-Adenosyl-homocysteine + H+  (cytosol)
   Genes: pth:PTH_0951

30. S-Adenosyl-L-Methionine:1-Precorrin-6Y C5,15-Methyltransferase (C-12-Decarboxylating), EC 2.1.1.132
   Precorrin 6B + 2 S-Adenosyl-L-methionine <-> Precorrin 8 + CO2 + 2 S-Adenosyl-homocysteine + 2 H+  (cytosol)
   Genes: afo:Afer_0808 or mmi:MMAR_3054

31. Uroporphyrinogen Methyltransferase, EC 2.1.1.107
   2 S-Adenosyl-L-methionine + UroporphyrinogenIII <-> 2 S-Adenosyl-homocysteine + H+ + Precorrin 2  (cytosol)
   Genes: mmi:MMAR_1886 or xce:Xcel_1626 or mmi:MMAR_0844

32. S-adenosyl-L-methionine:precorrin-4 C11 methyltransferase, EC 2.1.1.133
   Precorrin 4 + S-Adenosyl-L-methionine <-> Precorrin 5 + S-Adenosyl-homocysteine + H+  (cytosol)
   Genes: mmae:MMARE11_29760

33. Precorrin-4 C11-Methyltransferase, EC 2.1.1.133
   Cobalt-precorrin 4 + S-Adenosyl-L-methionine <-> Cobalt-precorrin 5 + S-Adenosyl-homocysteine  (cytosol)
   Genes: mmae:MMARE11_29760

34. S-Adenosyl-L-methionine:precorrin-3B C17-methyltransferase, EC 2.1.1.131
   Precorrin 3B + S-Adenosyl-L-methionine <-> Precorrin 4 + S-Adenosyl-homocysteine + 2 H+  (cytosol)
   Genes: mmae:MMARE11_29690

35. precorrin-3B C17-methyltransferase, EC 2.1.1.131
   Cobalt-precorrin 3 + S-Adenosyl-L-methionine <-> Cobalt-precorrin 4 + S-Adenosyl-homocysteine + H+  (cytosol)
   Genes: mmae:MMARE11_29690

36. S-Adenosyl-L-methionine:precorrin-4 C20-methyltransferase, EC 2.1.1.130
   S-Adenosyl-L-methionine + Precorrin 2 <-> Precorrin 3A + S-Adenosyl-homocysteine + H+  (cytosol)
   Genes: mmae:MMARE11_29690

37. S-adenosyl-L-methionine:cobalt-factor-II C20-methyltransferase, EC 2.1.1.151
   S-Adenosyl-L-methionine + Cobalt-precorrin 2 <-> Cobalt-factor III + S-Adenosyl-homocysteine + H+  (cytosol)
   Genes: mmae:MMARE11_29690

38. precorrin-3A,NADH:oxygen oxidoreductase (20-hydroxylating), EC 1.14.13.83
   Precorrin 3A + NADH + O2 + 2 H+ <-> Precorrin 3B + H2O + NAD  (cytosol)
   Genes: mli:MULP_02766 or mmae:MMARE11_29670

39. S-Adenosyl-L-methionine:uroporphyrin-III C-methyltransferase, EC 1.3.1.76
   Precorrin 2 + NAD <-> Sirohydrochlorin + NADH + 2 H+  (cytosol)
   Genes: mmi:MMAR_1886 or xce:Xcel_1626

40. Sirohydrochlorin Ferrochelatase, EC 4.99.1.4
   Sirohydrochlorin + Fe2+ <-> Siroheme + 2 H+  (cytosol)
   Genes: mmi:MMAR_1886 or xce:Xcel_1626

41. Anaerobic Cobalt Chelatase, EC 4.99.1.3
   Co2+ + Sirohydrochlorin <-> Cobalt-precorrin 2 + 2 H+  (cytosol)
   Genes: mcab:HXZ27_14575 or strf:ASR50_09020 or kal:KALB_1452 or afo:Afer_0799

42. Precorrin 8X 11,12-methylmutase, EC 5.4.1.2, 5.4.99.61
   3 H+ + Precorrin 8 <-> Hydrogenobyrinate  (cytosol)
   Genes: oac:Oscil6304_2048 or mmi:MMAR_3045

43. precorrin-6A reductase, EC 1.3.1.54
   NADPH + 2 H+ + Cobalt-precorrin 6 <-> Cobalt-precorrin 6B + NADP  (cytosol)
   Genes: mli:MULP_02756

44. precorrin-6Y:NADP+ oxidoreductase, EC 1.3.1.54
   NADP + Precorrin 6B <-> Precorrin 6A + NADPH + H+  (cytosol)
   Genes: mli:MULP_02756

45. FCLT, EC 4.99.1.1
   Fe2+ + Protoporphyrin <-> Heme + 2 H+  (cytosol)
   Genes: pra:PALO_09020 or mul:MUL_1493

46. Heme O Biosynthesis, EC 2.5.1.-
   Heme + H2O + Farnesyldiphosphate <-> hemeO + PPi + H+  (cytosol)
   Genes: mmi:MMAR_2255

47. Ferroxidase, Iron Ii:Oxygen Oxidoreductase, EC 1.16.3.1
   O2 + 4 H+ + 4 Fe2+ <-> 4 fe3 + 2 H2O  (cytosol)
   Genes: mmi:MMAR_2761 or mmae:MMARE11_52140 or mmi:MMAR_4770

48. CobT, EC 2.4.2.21
   Dimethylbenzimidazole + Nicotinate ribonucleotide <-> H+ + Niacin + alpha-Ribazole 5'-phosphate  (cytosol)
   Genes: bpsa:BBU_1201 or mmi:MMAR_3252

49. alpha-ribazole 5-phosphate phosphatase, EC 3.1.3.73
   alpha-Ribazole 5'-phosphate + H2O -> alpha-Ribazole + Phosphate  (cytosol)
   Genes: mmi:MMAR_3304 or noo:FE634_08490 or mchi:AN480_24395 or mid:MIP_07095 or ami:Amir_0881

50. precorrin-8X methylmutase, EC 5.4.1.2, 5.4.99.60
   Cobalt-precorrin 8 <-> H+ + Cobyrinate  (cytosol)
   Genes: oac:Oscil6304_2048 or mmi:MMAR_3045

Subsystem: Porphyrin and chlorophyll metabolism